A KEGG organism pathway
Organism: Chlamydia trachomatis D/SotonD1 (Prokaryotes > Bacteria > Chlamydiota > Chlamydia)
Derived from the reference map by orthology, which does not show that the pathway is active here.
Only part of this genome's gene assignments is listed here.

[Reaction sequence 1 (genes listed for only part of it)]
(1) Malonyl-[acyl-carrier protein] => Malonyl-[acp] methyl ester. Reaction R09543.
(2) Malonyl-[acp] methyl ester => 3-Ketoglutaryl-[acp] methyl ester. Malonyl-[acp] methyl ester + Malonyl-[acyl-carrier protein] <=> 3-Ketoglutaryl-[acp] methyl ester + CO2 + Acyl-carrier protein (R10115, EC 2.3.1.179). Catalysed by 3-oxoacyl-[acyl-carrier-protein] synthase II: SOTOND1_00825.
(3) 3-Ketoglutaryl-[acp] methyl ester => 3-Hydroxyglutaryl-[acp] methyl ester. 3-Ketoglutaryl-[acp] methyl ester + NADPH + H+ <=> 3-Hydroxyglutaryl-[acp] methyl ester + NADP+ (R10116, EC 1.1.1.100). Catalysed by 3-oxoacyl-[acyl-carrier protein] reductase: SOTOND1_00247.
(4) 3-Hydroxyglutaryl-[acp] methyl ester => Enoylglutaryl-[acp] methyl ester. 3-Hydroxyglutaryl-[acp] methyl ester <=> Enoylglutaryl-[acp] methyl ester + H2O (R10117, EC 4.2.1.59). Catalysed by 3-hydroxyacyl-[acyl-carrier-protein] dehydratase: SOTOND1_00566.
(5) Enoylglutaryl-[acp] methyl ester => Glutaryl-[acp] methyl ester. Enoylglutaryl-[acp] methyl ester + NADPH + H+ <=> Glutaryl-[acp] methyl ester + NADP+ (R10118, EC 1.3.1.10). Catalysed by enoyl-[acyl-carrier protein] reductase I: SOTOND1_00106.
(6) Glutaryl-[acp] methyl ester => 3-Ketopimeloyl-[acp] methyl ester. Glutaryl-[acp] methyl ester + Malonyl-[acyl-carrier protein] <=> 3-Ketopimeloyl-[acp] methyl ester + CO2 + Acyl-carrier protein (R10119, EC 2.3.1.179). Catalysed by 3-oxoacyl-[acyl-carrier-protein] synthase II: SOTOND1_00825.
(7) 3-Ketopimeloyl-[acp] methyl ester => 3-Hydroxypimeloyl-[acp] methyl ester. 3-Ketopimeloyl-[acp] methyl ester + NADPH + H+ <=> 3-Hydroxypimeloyl-[acp] methyl ester + NADP+ (R10120, EC 1.1.1.100). Catalysed by 3-oxoacyl-[acyl-carrier protein] reductase: SOTOND1_00247.
(8) 3-Hydroxypimeloyl-[acp] methyl ester => Enoylpimeloyl-[acp] methyl ester. 3-Hydroxypimeloyl-[acp] methyl ester <=> Enoylpimeloyl-[acp] methyl ester + H2O (R10121, EC 4.2.1.59). Catalysed by 3-hydroxyacyl-[acyl-carrier-protein] dehydratase: SOTOND1_00566.
(9) Enoylpimeloyl-[acp] methyl ester => Pimeloyl-[acyl-carrier protein] methyl ester. Enoylpimeloyl-[acp] methyl ester + NADPH + H+ <=> Pimeloyl-[acyl-carrier protein] methyl ester + NADP+ (R10122, EC 1.3.1.10). Catalysed by enoyl-[acyl-carrier protein] reductase I: SOTOND1_00106.
(10) Pimeloyl-[acyl-carrier protein] methyl ester => Pimeloyl-[acyl-carrier protein]. Reaction R09725.

[Further reactions]
- Pimeloyl-[acyl-carrier protein] => 8-Amino-7-oxononanoate. Pimeloyl-[acyl-carrier protein] + L-Alanine <=> 8-Amino-7-oxononanoate + Acyl-carrier protein + CO2 (R10124, EC 2.3.1.47). Catalysed by 8-amino-7-oxononanoate synthase: SOTOND1_00832.
- Pimeloyl-CoA => 8-Amino-7-oxononanoate. Pimeloyl-CoA + L-Alanine <=> 8-Amino-7-oxononanoate + CoA + CO2 (R03210, EC 2.3.1.47). Catalysed by 8-amino-7-oxononanoate synthase: SOTOND1_00832.
- Biotin => Biotinyl-5'-AMP. ATP + Biotin <=> Diphosphate + Biotinyl-5'-AMP (R01074, EC 6.3.4.15). Catalysed by BirA family transcriptional regulator, biotin operon repressor / biotin---[acetyl-CoA-carboxylase] ligase: SOTOND1_00772.
- Biotinyl-5'-AMP => Holo-[carboxylase]. Biotinyl-5'-AMP + Apo-[carboxylase] <=> AMP + Holo-[carboxylase] (R05145, EC 6.3.4.15). Catalysed by BirA family transcriptional regulator, biotin operon repressor / biotin---[acetyl-CoA-carboxylase] ligase: SOTOND1_00772.

The pathway described above: Biotin metabolism - Chlamydia trachomatis D/SotonD1
KEGG pathway ctrd00780
Class: Metabolism > Metabolism of cofactors and vitamins
